One subsystem of 156978.6 (emmamglass/ProbioticsAndWomensHealth), a genome-scale metabolic model of Corynebacterium imitans: 22 reactions and 24 genes.
The model file names no subsystems; reactions are grouped by the subsystem or pathway that their identifiers have in BiGG, VMH, KEGG or MetaCyc, so a group may be only a fragment of its pathway.
Identifiers like tmr:Tmar_1098 are KEGG genes, often of other species, which seem to stand in for this genome's matching genes.

reaction | equation | compartment | EC | gene rule | PMID
S-Methyl-5'-Thioadenosine:Phosphate S-Methyl-5-Thio-Alpha-D-Ribosyl-Transferase | methylthioribose-1-phosphate + Adenine -> Phosphate + 5-Methylthioadenosine | cytosol | 2.4.2.28 | tmr:Tmar_1098 | -
Putrescine Aminopropyltransferase | Putrescine + S-Adenosylmethioninamine <-> 5-Methylthioadenosine + Spermidine + H+ | cytosol | 2.5.1.16 | pig:EGT29_20385 or tco:Theco_1036 | -
S-Adenosylmethioninamine:Spermidine 3-Aminopropyltransferase | Spermine + H+ + 5-Methylthioadenosine <-> Spermidine + S-Adenosylmethioninamine | cytosol | 2.5.1.16, 2.5.1.22 | pig:EGT29_20385 or tco:Theco_1036 | -
3-Mercaptolactate:NAD+ oxidoreductase | 3-Mercaptolactate + NAD <-> NADH + H+ + Mercaptopyruvate | cytosol | 1.1.1.27 | cii:CIMIT_04685 | -
3-Mercaptopyruvate:cyanide sulfurtransferase | Mercaptopyruvate + Sulfite <-> Pyruvate + H2S2O3 | cytosol | 2.8.1.2 | cii:CIMIT_10580 or cii:CIMIT_02575 or bri:FDF13_08965 | -
L-Cystine L-Cysteine-Lyase (Deaminating) | L-Cystine + H2O <-> Thiocysteine + NH3 + Pyruvate | cytosol | 4.4.1.1, 4.4.1.8 | cii:CIMIT_09100 | -
Homoserine O-Succinyltransferase | L-Homoserine + Succinyl-CoA -> CoA + O-Succinyl-L-homoserine | cytosol | 2.3.1.46 | cii:CIMIT_02395 | -
METBALT-RXN | O-Succinyl-L-homoserine + H2O -> NH3 + Succinate + H+ + 2-Oxobutyrate | cytosol | 2.5.1.48, 4.3.1.- | cii:CIMIT_09450 | -
O-Succinylhomoserine (Thiol)-Lyase | L-Cysteine + O-Succinyl-L-homoserine -> (2R)-2-azaniumyl-4-{[(2R)-2-azaniumyl-2-carboxylatoethyl]sulfanyl}butanoate + Succinate + H+ | cytosol | 2.5.1.48, 4.2.99.9 | cii:CIMIT_09450 | -
Beta-cystathionase | H2O + (2R)-2-azaniumyl-4-{[(2R)-2-azaniumyl-2-carboxylatoethyl]sulfanyl}butanoate -> NH3 + Pyruvate + Homocysteine | cytosol | 4.4.1.8 | cii:CIMIT_09100 | -
5-Methyltetrahydropteroyltriglutamate---Homocysteine S-Methyltransferase | Homocysteine + 5-Methyltetrahydropteroyltri-L-glutamate -> Tetrahydropteroyltri-L-glutamate + L-Methionine | cytosol | 2.1.1.14 | djj:COP05_03805 or cii:CIMIT_00135 | -
Methionine Adenosyltransferase | H2O + ATP + L-Methionine -> Phosphate + PPi + S-Adenosyl-L-methionine + H+ | cytosol | 2.5.1.6 | cii:CIMIT_06760 | -
DNA (cytosine-5-)-methyltransferase | DNA cytosine + S-Adenosyl-L-methionine <-> DNA 5-methylcytosine + S-Adenosyl-homocysteine + H+ | cytosol | 2.1.1.37 | xbv:XBW1_1250 or foh:FORMA_13150 or ank:AnaeK_3948 or plu:plu0600 or cii:CIMIT_03915 | -
ADENOSYLHOMOCYSTEINASE-RXN | H2O + S-Adenosyl-homocysteine <-> Homocysteine + Adenosine | cytosol | 3.3.1.1 | stl:stu0293 | -
Acetyl-CoA:L-homoserine O-acetyltransferase | Acetyl-CoA + L-Homoserine -> CoA + O-Acetyl-L-homoserine | cytosol | 2.3.1.31 | cii:CIMIT_02395 | -
O-Acetyl-L-Homoserine Succinate-Lyase (Adding Cysteine) | O-Acetyl-L-homoserine + L-Cysteine -> Acetate + H+ + Cystathionine | cytosol | 2.5.1.48 | cii:CIMIT_09450 | -
O-Acetyl-L-Homoserine:Hydrogen Sulfide S-(3-Amino-3-Carboxypropyl)Transferase | H2S + O-Acetyl-L-homoserine -> Acetate + Homocysteine | cytosol | 2.5.1.49, 4.2.99.10 | cii:CIMIT_02400 | -
(R)-2-hydroxyacid:NAD+ oxidoreductase | (2R)-3-Sulfolactate + NAD <-> 3-Sulfopyruvate + NADH + H+ | cytosol | 1.1.1.272, 1.1.1.337 | cii:CIMIT_09325 | -
L-Serine hydro-lyase (deaminating) | L-Serine <-> Dehydroalanine + H2O | cytosol | 4.3.1.17 | cii:CIMIT_06930 | -
Serine Acetyltransferase | Acetyl-CoA + L-Serine <-> CoA + O-Acetyl-L-serine | cytosol | 2.3.1.30 | cii:CIMIT_09820 | -
Cysteine Synthase | H2S + O-Acetyl-L-serine -> Acetate + L-Cysteine | cytosol | 2.5.1.47, 2.5.1.65 | cii:CIMIT_09815 | -
L-Cysteine Hydrogen-Sulfide-Lyase (Deaminating; Pyruvate-Forming) | H2O + L-Cysteine -> NH3 + Pyruvate + H+ + H2S | cytosol | 4.1.99.1, 4.4.1.1, 4.4.1.28 | cii:CIMIT_09100 | -

Genes: djj:COP05_03805, cii:CIMIT_00135, stl:stu0293, pig:EGT29_20385, tco:Theco_1036, cii:CIMIT_10580, cii:CIMIT_02575, bri:FDF13_08965, xbv:XBW1_1250, foh:FORMA_13150, ank:AnaeK_3948, plu:plu0600, cii:CIMIT_03915, cii:CIMIT_06760, tmr:Tmar_1098, cii:CIMIT_09815, cii:CIMIT_09450, cii:CIMIT_02400, cii:CIMIT_04685, cii:CIMIT_02395, cii:CIMIT_09325, cii:CIMIT_09100, cii:CIMIT_06930, cii:CIMIT_09820

Subsystem: Cysteine and methionine metabolism